Cardiolipin Biosynthesis CL(i-12:0/18:2(9Z,11Z)/i-12:0/i-24:0) (SMP0049247, PW050155)

Organism: Homo sapiens
Category: Disease

Steps:
1. NADH + Dihydroxyacetone phosphate + Hydrogen Ion => NAD + Glycerol 3-phosphate; catalyst: Glycerol-3-phosphate dehydrogenase [NAD(+)], cytoplasmic (GPD1)
2. Isododecanoyl-CoA + Glycerol 3-phosphate => Coenzyme A + LPA(i-12:0/0:0); catalyst: Glycerol-3-phosphate acyltransferase 1, mitochondrial (GPAM)
3. LPA(i-12:0/0:0) + (9Z,11Z)-Octadecadienoyl-CoA => Coenzyme A + PA(i-12:0/18:2(9Z,11Z)); catalyst: 1-acyl-sn-glycerol-3-phosphate acyltransferase epsilon (AGPAT5)
4. Cytidine triphosphate + PA(i-12:0/18:2(9Z,11Z)) => CDP-DG(i-12:0/18:2(9Z,11Z)) + Pyrophosphate; catalyst: Phosphatidate cytidylyltransferase 2 (CDS2); EC 2.7.7.41
5. CDP-DG(i-12:0/18:2(9Z,11Z)) + Glycerol 3-phosphate => Cytidine monophosphate + PGP(i-12:0/18:2(9Z,11Z)); catalyst: CDP-diacylglycerol--glycerol-3-phosphate 3-phosphatidyltransferase, mitochondrial (PGS1); EC 2.7.8.5
6. PGP(i-12:0/18:2(9Z,11Z)) + Water => PG(i-12:0/18:2(9Z,11Z)) + Phosphate; catalyst: Phosphatidylglycerophosphatase and protein-tyrosine phosphatase 1 (PTPMT1)
7. CDP-DG(i-12:0/i-24:0) + PG(i-12:0/18:2(9Z,11Z)) => Cytidine monophosphate + CL(i-12:0/18:2(9Z,11Z)/i-12:0/i-24:0); catalyst: Cardiolipin synthase (CRLS1)

Linked pathways:
Glycolysis via Dihydroxyacetone phosphate

Proteins:
Phosphatidate cytidylyltransferase 2 (CDS2, O95674); Cardiolipin synthase (CRLS1, Q9UJA2); CDP-diacylglycerol--glycerol-3-phosphate 3-phosphatidyltransferase, mitochondrial (PGS1, Q32NB8); Glycerol-3-phosphate acyltransferase 1, mitochondrial (GPAM, Q9HCL2); Glycerol-3-phosphate dehydrogenase [NAD(+)], cytoplasmic (GPD1, P21695); Phosphatidylglycerophosphatase and protein-tyrosine phosphatase 1 (PTPMT1, Q8WUK0); 1-acyl-sn-glycerol-3-phosphate acyltransferase epsilon (AGPAT5, Q9NUQ2)

Metabolites:
(9Z,11Z)-Octadecadienoyl-CoA; CDP-DG(i-12:0/18:2(9Z,11Z)); CDP-DG(i-12:0/i-24:0); CL(i-12:0/18:2(9Z,11Z)/i-12:0/i-24:0); Coenzyme A; Cytidine monophosphate; Cytidine triphosphate; Dihydroxyacetone phosphate; Glycerol 3-phosphate; Hydrogen Ion; Isododecanoyl-CoA; LPA(i-12:0/0:0); NAD; NADH; PA(i-12:0/18:2(9Z,11Z)); PG(i-12:0/18:2(9Z,11Z)); PGP(i-12:0/18:2(9Z,11Z)); Phosphate; Pyrophosphate; Water

Summary:
Cardiolipin (CL) is an important component of the inner mitochondrial membrane where it constitutes about 20% of the total lipid composition. It is essential for the optimal function of numerous enzymes that are involved in mitochondrial energy metabolism. (Wikipedia) Cardiolipin biosynthesis occurs mainly in the mitochondria, but there also exists an alternative synthesis route for CDP-diacylglycerol that takes place in the endoplasmic reticulum. This second route may supplement this pathway. All membrane-localized enzymes are coloured dark green in the image. First, dihydroxyacetone phosphate (or glycerone phosphate) from glycolysis is used by the cytosolic enzyme glycerol-3-phosphate dehydrogenase [NAD(+)] to synthesize sn-glycerol 3-phosphate. Second, the mitochondrial outer membrane enzyme glycerol-3-phosphate acyltransferase esterifies an acyl-group to the sn-1 position of sn-glycerol 3-phosphate to form 1-acyl-sn-glycerol 3-phosphate (lysophosphatidic acid or LPA). Third, the enzyme 1-acyl-sn-glycerol-3-phosphate acyltransferase converts LPA into phosphatidic acid (PA or 1,2-diacyl-sn-glycerol 3-phosphate) by esterifying an acyl-group to the sn-2 position of the glycerol backbone. PA is then transferred to the inner mitochondrial membrane to continue cardiolipin synthesis. Fourth, magnesium-dependent phosphatidate cytidylyltransferase catalyzes the conversion of PA into CDP-diacylglycerol. Fifth, CDP-diacylglycerol--glycerol-3-phosphate 3-phosphatidyltransferase synthesizes phosphatidylglycerophosphate (PGP). Sixth, phosphatidylglycerophosphatase and protein-tyrosine phosphatase dephosphorylates PGP to form phosphatidylglycerol (PG). Last, cardiolipin synthase catalyzes the synthesis of cardiolipin by transferring a phosphatidyl group from a second CDP-diacylglycerol to PG. It requires a divalent metal cation cofactor. Newly synthesized cardiolipins undergo remodeling, a process carried out by the enzyme tafazzin. A mutated tafazzin gene disrupts this post-synthetic remodeling and causes Barth syndrome (BTHS), an X-linked human disease (PMID: 16973164). BTHS patients seem to lack acyl specificity and consequently, many potential cardiolipin species can exist (PMID: 16226238).

References:
PMID 16678169, PMID 21173190, PMID 22409430, PMID 18238778, PMID 16460752, PMID 24549054, PMID 7772607, PMID 14702039, PMID 17974005